BiGGr 562_64246: genome-scale metabolic model of Escherichia coli (genome 562.64246)
A strain model in the BiGGr repository.

The model has 2731 reactions, 1941 metabolites and 1507 genes. Metabolites by compartment: cytosol 1132, periplasm 467, extracellular space 342.
The model file names no subsystems; reactions are grouped by the subsystem or pathway that their identifiers have in BiGG, VMH, KEGG or MetaCyc, so a group may be only a fragment of its pathway.

Subsystems (reactions, genes):
- Reactions with no subsystem: 578, 250
- Exchange and demand reactions: 337, 0
- Transport, Inner Membrane: 301, 270
- Transport, Outer Membrane Porin: 268, 9
- Alternate Carbon Metabolism: 208, 204
- Cofactor and Prosthetic Group Biosynthesis: 145, 133
- Transport: 132, 105
- Nucleotide Salvage Pathway: 128, 84
- Inorganic Ion Transport and Metabolism: 68, 68
- Cell Envelope Biosynthesis: 54, 40
- Oxidative Phosphorylation: 49, 94
- Glycerophospholipid metabolism: 39, 11
- Transport, Outer Membrane: 39, 21
- Arginine and proline metabolism: 38, 39
- Membrane Lipid Metabolism: 29, 9
- Purine and Pyrimidine Biosynthesis: 26, 21
- Tyrosine, Tryptophan, and Phenylalanine Metabolism: 24, 24
- Lipopolysaccharide Biosynthesis / Recycling: 22, 23
- Threonine and Lysine Metabolism: 19, 25
- Glycolysis / Gluconeogenesis: 18, 32
- Glycine and Serine Metabolism: 18, 21
- Valine, leucine, and isoleucine metabolism: 16, 16
- Nitrogen metabolism: 14, 12
- Methionine Metabolism: 14, 10
- Citric Acid Cycle: 12, 21
- Cysteine Metabolism: 12, 20
- Pentose phosphate pathway: 12, 13
- Nucleotide Metabolism: 9, 9
- Pyruvate metabolism: 9, 34
- Methylglyoxal Metabolism: 9, 11
- Alanine and Aspartate Metabolism: 8, 12
- Histidine metabolism: 8, 9
- Metabolite Repair: 8, 2
- Anaplerotic Reactions: 7, 10
- Folate Metabolism: 7, 8
- Cofactor and Prosthetic Group Metabolism: 5, 8
- Glyoxylate Metabolism: 5, 4
- Murein Recycling: 5, 5
- Glutamate metabolism: 4, 6
- Purine metabolism: 3, 2
- Amino Acid Metabolism: 2, 2
- Carbohydrates and related molecules: 2, 3
- Alternate Carbon: 2, 1
- Inorganic polyphosphates metabolism: 1, 3
- Vitamins & Cofactor Biosynthesis: 1, 1
- Nicotinate and nicotinamide metabolism: 1, 2
- Cell Wall/Membrane/Envelope Metabolism: 1, 1
- Folate biosynthesis: 1, 1
- Nucleotides and nucleic acids: 1, 0
- Carbohydrate Metabolism: 1, 1
- Pyrimidine metabolism: 1, 2
- Glycine, serine and threonine metabolism: 1, 1
- Alternate Carbon and Nitrogen source, Amines and Polyamines Metabolism: 1, 1
- Galactose metabolism: 1, 1
- Amino acids and related molecules: 1, 1
- ROS Detoxification: 1, 2
- Other Amino Acid Metabolism: 1, 1
- Biomass and maintenance functions: 1, 0
- Benzoate degradation: 1, 1
- Glutathione metabolism: 1, 1
- Vitamin B6 metabolism: 1, 1

Biomass reaction Biomass reaction: 0.000223 (6R)-10-formyltetrahydrofolate(2-) [cytosol] + 2.6e-05 di-mu-sulfido-diiron(2+) [cytosol] + 0.000223 3-(all-trans-octaprenyl)benzene-1,2-diol [cytosol] + 0.00026 tetra-mu3-sulfido-tetrairon(2+) [cytosol] + 0.513689 L-alanine [cytosol] + 0.000223 (S)-S-adenosyl-L-methionine [cytosol] + 0.295792 L-argininium(1+) [cytosol] + 0.241055 L-asparagine [cytosol] + 0.241055 L-aspartate(1-) [cytosol] + 75.5522 ATP(4-) [cytosol] + 2e-06 biotinate [cytosol] + 0.005205 calcium(2+) [cytosol] + 0.005205 chloride [cytosol] + 0.000576 coenzyme A(4-) [cytosol] + 2.5e-05 cobalt(2+) [cytosol] + 0.133508 CTP(4-) [cytosol] + 0.000709 copper(2+) [cytosol] + 0.09158 L-cysteine zwitterion [cytosol] + 0.026166 dATP(4-) [cytosol] + 0.027017 dCTP(4-) [cytosol] + 0.027017 dGTP(4-) [cytosol] + 0.026166 dTTP(4-) [cytosol] + 0.000223 Flavin adenine dinucleotide oxidized [cytosol] + 0.006715 iron(2+) [cytosol] + 0.007808 iron(3+) [cytosol] + 0.26316 L-glutamine [cytosol] + 0.26316 L-glutamate(1-) [cytosol] + 0.612638 glycine [cytosol] + 0.215096 GTP(4-) [cytosol] + 70.0288 water [cytosol] + 0.094738 L-histidine zwitterion [cytosol] + 0.290529 L-isoleucine zwitterion [cytosol] + 0.195193 potassium(1+) [cytosol] + 0.019456 (KDO)2-lipid IVA(6-) [extracellular space] + 0.450531 L-leucine zwitterion [cytosol] + 0.343161 L-lysinium(1+) [cytosol] + 0.153686 L-methionine [cytosol] + 0.008675 magnesium(2+) [cytosol] + 0.000223 (6R)-5,10-methylenetetrahydrofolate(2-) [cytosol] + 0.000691 manganese(2+) [cytosol] + 7e-06 molybdate [cytosol] + 0.013894 Two disacharide linked murein units, pentapeptide crosslinked tetrapeptide (A2pm->D-ala) (middle of chain) [periplasm] + 0.001831 NAD(1-) [cytosol] + 0.000447 NADP(3-) [cytosol] + 0.013013 ammonium [cytosol] + 0.000323 nickel(2+) [cytosol] + 0.063814 1,2-dihexadecanoyl-sn-glycero-3-phosphoethanolamine zwitterion [periplasm] + 0.075214 Phosphatidylethanolamine (dihexadec-9enoyl, n-C16:1) [periplasm] + 0.185265 L-phenylalanine zwitterion [cytosol] + 0.000223 ferroheme b(2-) [cytosol] + 0.221055 L-proline [cytosol] + 0.000223 pyridoxal 5'-phosphate(2-) [cytosol] + 0.000223 riboflavin [cytosol] + 0.215792 L-serine [cytosol] + 0.000223 siroheme(8-) [cytosol] + 0.004338 sulfate [cytosol] + 9.8e-05 succinyl-CoA(5-) [cytosol] + 0.000223 (6S)-5,6,7,8-tetrahydrofolate(2-) [cytosol] + 0.000223 thiamine(1+) diphosphate(3-) [cytosol] + 0.253687 L-threonine zwitterion [cytosol] + 0.056843 L-tryptophan zwitterion [cytosol] + 0.137896 L-tyrosine [cytosol] + 5.5e-05 ditrans,polycis-undecaprenyl diphosphate(3-) [cytosol] + 0.144104 UTP(4-) [cytosol] + 0.423162 L-valine zwitterion [cytosol] + 0.000341 zinc(2+) [cytosol] => 75.3772 ADP(3-) [cytosol] + 75.3772 hydron [cytosol] + 75.3732 hydrogenphosphate [cytosol] + 0.773903 diphosphate(3-) [cytosol]

Biomass reaction Biomass reaction: 0.000223 (6R)-10-formyltetrahydrofolate(2-) [cytosol] + 0.000223 2-demethylmenaquinol-8 [cytosol] + 2.5e-05 di-mu-sulfido-diiron(2+) [cytosol] + 0.000248 tetra-mu3-sulfido-tetrairon(2+) [cytosol] + 0.000223 5-Methyltetrahydrofolate [cytosol] + 0.000279 acetyl-CoA(4-) [cytosol] + 0.000223 cobamamide [cytosol] + 0.499149 L-alanine [cytosol] + 0.000223 (S)-S-adenosyl-L-methionine [cytosol] + 0.28742 L-argininium(1+) [cytosol] + 0.234232 L-asparagine [cytosol] + 0.234232 L-aspartate(1-) [cytosol] + 75.5522 ATP(4-) [cytosol] + 2e-06 biotinate [cytosol] + 0.004952 calcium(2+) [cytosol] + 0.000223 chorismate(2-) [cytosol] + 0.004952 chloride [cytosol] + 0.002944 Cardiolipin (tetrahexadecanoyl, n-C16:0) [periplasm] + 0.00229 Cardiolipin (tetrahexadec-9-enoyl, n-C16:1) [periplasm] + 0.00118 Cardiolipin (tetraoctadec-11-enoyl, n-C18:1) [periplasm] + 0.000168 coenzyme A(4-) [cytosol] + 2.4e-05 cobalt(2+) [cytosol] + 0.008151 Core oligosaccharide lipid A [extracellular space] + 0.129799 CTP(4-) [cytosol] + 0.000674 copper(2+) [cytosol] + 0.088988 L-cysteine zwitterion [cytosol] + 0.024805 dATP(4-) [cytosol] + 0.025612 dCTP(4-) [cytosol] + 0.025612 dGTP(4-) [cytosol] + 0.024805 dTTP(4-) [cytosol] + 0.000223 enterobactin [cytosol] + 0.000223 Flavin adenine dinucleotide oxidized [cytosol] + 0.006388 iron(2+) [cytosol] + 0.007428 iron(3+) [cytosol] + 0.255712 L-glutamine [cytosol] + 0.255712 L-glutamate(1-) [cytosol] + 0.595297 glycine [cytosol] + 0.154187 Glycogen [cytosol] + 0.000223 glutathionate(1-) [cytosol] + 0.209121 GTP(4-) [cytosol] + 70.0288 water [cytosol] + 0.000223 ferroheme o(2-) [cytosol] + 0.092056 L-histidine zwitterion [cytosol] + 0.282306 L-isoleucine zwitterion [cytosol] + 0.18569 potassium(1+) [cytosol] + 0.437778 L-leucine zwitterion [cytosol] + 3e-06 Lipoate (protein bound) [cytosol] + 0.333448 L-lysinium(1+) [cytosol] + 3.1e-05 malonyl-CoA(5-) [cytosol] + 0.149336 L-methionine [cytosol] + 0.008253 magnesium(2+) [cytosol] + 0.000223 (6R)-5,10-methylenetetrahydrofolate(2-) [cytosol] + 0.000658 manganese(2+) [cytosol] + 7e-06 molybdate [cytosol] + 7e-06 Molybdopterin cytosine dinucleotide [cytosol] + 7e-06 Molybdopterin guanine dinucleotide [cytosol] + 0.000223 menaquinol-8 [cytosol] + 0.001345 Two linked disacharide tripeptide murein units (uncrosslinked, middle of chain) [periplasm] + 0.000605 Two disacharide linked murein units, tripeptide crosslinked tetrapeptide (A2pm->D-ala) (middle of chain) [periplasm] + 0.005381 Two linked disacharide tetrapeptide murein units (uncrosslinked, middle of chain) [periplasm] + 0.005448 Two disacharide linked murein units, tetrapeptide corsslinked tetrapeptide (A2pm->D-ala) (middle of chain) [periplasm] + 0.000673 Three disacharide linked murein units (tetrapeptide crosslinked tetrapeptide (A2pm->D-ala) & tetrapeptide corsslinked tetrapeptide (A2pm->D-ala)) (middle of chain) [periplasm] + 0.001787 NAD(1-) [cytosol] + 4.5e-05 NADH(2-) [cytosol] + 0.000112 NADP(3-) [cytosol] + 0.000335 NADPH(4-) [cytosol] + 0.012379 ammonium [cytosol] + 0.000307 nickel(2+) [cytosol] + 0.044164 1,2-dihexadecanoyl-sn-glycero-3-phosphoethanolamine zwitterion [periplasm] + 0.03435 Phosphatidylethanolamine (dihexadec-9enoyl, n-C16:1) [periplasm] + 0.017704 Phosphatidylethanolamine (dioctadec-11-enoyl, n-C18:1) [periplasm] + 0.010599 Phosphatidylglycerol (dihexadecanoyl, n-C16:0) [periplasm] + 0.008244 Phosphatidylglycerol (dihexadec-9-enoyl, n-C16:1) [periplasm] + 0.004249 Phosphatidylglycerol (dioctadec-11-enoyl, n-C18:1) [periplasm] + 0.180021 L-phenylalanine zwitterion [cytosol] + 0.000223 ferroheme b(2-) [cytosol] + 0.214798 L-proline [cytosol] + 0.03327 1,4-butanediammonium [cytosol] + 0.000223 pyridoxal 5'-phosphate(2-) [cytosol] + 0.000223 ubiquinol-8 [cytosol] + 0.000223 riboflavin [cytosol] + 0.209684 L-serine [cytosol] + 0.000223 siroheme(8-) [cytosol] + 0.004126 sulfate [cytosol] + 0.006744 spermidine(3+) [cytosol] + 9.8e-05 succinyl-CoA(5-) [cytosol] + 0.000223 (6S)-5,6,7,8-tetrahydrofolate(2-) [cytosol] + 0.000223 thiamine(1+) diphosphate(3-) [cytosol] + 0.246506 L-threonine zwitterion [cytosol] + 0.055234 L-tryptophan zwitterion [cytosol] + 0.133993 L-tyrosine [cytosol] + 5.5e-05 ditrans,polycis-undecaprenyl diphosphate(3-) [cytosol] + 0.140101 UTP(4-) [cytosol] + 0.411184 L-valine zwitterion [cytosol] + 0.000324 zinc(2+) [cytosol] => 75.3772 ADP(3-) [cytosol] + 75.3772 hydron [cytosol] + 75.3732 hydrogenphosphate [cytosol] + 0.749831 diphosphate(3-) [cytosol]